1496.5105.PATRIC.KEGGprot.bhi (csbl/cdifficile_diet_interactions): Riboflavin metabolism
Organism: an organism or community that the file does not name
10 reactions and 15 genes.
The model file names no subsystems; reactions are grouped by the subsystem or pathway that their identifiers have in BiGG, VMH, KEGG or MetaCyc, so a group may be only a fragment of its pathway.
The model names genes by KEGG entries, such as ebm:SG0102_09960. These are probably homologs, not this organism's own genes.

reaction | equation | compartment | EC | gene rule | PMID
rxn31834_c: 5-amino-6-(5-phosphoribitylamino)uracil phosphatase | 5-Amino-6--5-phosphoribitylaminouracil + H2O → 4--1-D-Ribitylamino-5-aminouracil + Phosphate | cytosol | 3.1.3.-, 3.1.3.104 | ebm:SG0102_09960 or bso:BSNT_06749 or fpd:CTM68_09610 or sje:AAV35_001515 or vhl:BME96_15615 or erm:EYR00_04730 or bha:BH0497 | -
rxn32021_c: 5-amino-6-(D-ribitylamino)uracil butanedionetransferase | 4--1-D-Ribitylamino-5-aminouracil + 3-4-dihydroxy-2-butanone4-phosphate → 2 H2O + Phosphate + H+ + 6-7-Dimethyl-8--1-D-ribityllumazine | cytosol | 2.5.1.78 | cdf:CD630_16970 | -
rxn32591_c: 6,7-Dimethyl-8-(1-D-ribityl)lumazine:6,7-dimethyl-8-(1-D-ribityl) | 2 6-7-Dimethyl-8--1-D-ribityllumazine + H+ → Riboflavin + 4--1-D-Ribitylamino-5-aminouracil | cytosol | 2.5.1.9 | cdf:CD630_16990 | -
rxn32424_c: ATP:riboflavin 5'-phosphotransferase | ATP + Riboflavin ⇌ ADP + FMN | cytosol | 2.7.1.26 | fsa:C5Q98_01020 or cdf:CD630_13150 or sbr:SY1_23010 | -
rxn38689_c: Fmn Hydrolase | H2O + FMN → Riboflavin + Phosphate + H+ | cytosol | 3.1.3.-, 3.1.3.102, 3.1.3.2 | ebm:SG0102_09960 or erm:EYR00_04730 | -
rxn33129_c: ATP:FMN adenylyltransferase | ATP + FMN → PPi + FAD | cytosol | 2.7.7.2 | fsa:C5Q98_01020 or cdf:CD630_13150 or sbr:SY1_23010 | -
rxn32287_c: GTP 7,8-8,9-dihydrolase (diphosphate-forming) | 3 H2O + GTP → 2,5-Diamino-6-(5'-phosphoribosylamino)-4-pyrimidineone + PPi + Formate + 3 H+ | cytosol | 3.5.4.25 | arn:CGK93_10245 or cdf:CD630_16980 | -
rxn32932_c: 2,5-Diamino-6-hydroxy-4-(5-phosphoribosylamino)-pyrimidine 2-aminohydrolase | H2O + H+ + 2,5-Diamino-6-(5'-phosphoribosylamino)-4-pyrimidineone → 5-Amino-6--5-phosphoribosylaminouracil + NH3 | cytosol | 3.5.4.26 | cdf:CD630_17000 | -
rxn33143_c: 5-Amino-6-(5-Phosphoribitylamino)Uracil:Nadp+ 1'-Oxidoreductase | NADP + 5-Amino-6--5-phosphoribitylaminouracil ⇌ NADPH + H+ + 5-Amino-6--5-phosphoribosylaminouracil | cytosol | 1.1.1.193 | cdf:CD630_17000 | -
rxn32814_c: 3,4-Dihydroxy-2-butanone 4-phosphate synthase | D-Ribulose5-phosphate → 3-4-dihydroxy-2-butanone4-phosphate + Formate + H+ | cytosol | 4.1.99.12 | cdf:CD630_16980 | -

Genes: ebm:SG0102_09960, bso:BSNT_06749, fpd:CTM68_09610, sje:AAV35_001515, vhl:BME96_15615, erm:EYR00_04730, bha:BH0497, arn:CGK93_10245, cdf:CD630_16980, cdf:CD630_16990, fsa:C5Q98_01020, cdf:CD630_13150, sbr:SY1_23010, cdf:CD630_16970, cdf:CD630_17000